Phenylpropanoid biosynthesis in Faecalicatena fissicatena (metagenomic species pangenome msp_1747)
Subsystem of Gut microbiome atlas model msp_1747, a genome-scale metabolic model of Faecalicatena fissicatena (metagenomic species pangenome msp_1747). It holds 4 reactions.
The model file names no subsystems; reactions are grouped by the subsystem or pathway that their identifiers have in BiGG, VMH, KEGG or MetaCyc, so a group may be only a fragment of its pathway.

1. phenylacrylic acid decarboxylase, EC 4.1.1.-
   H+ + 4-Coumarate → CO2 + 4-Vinylphenol  (cytosol)

2. rxn02415, EC 4.1.1.-
   H+ + Caffeate → CO2 + 3,4-Dihydroxystyrene  (cytosol)

3. beta-D-Glucosyl-2-coumarinate glucohydrolase, EC 3.2.1.21
   H2O + beta-D-Glucosyl-2-coumarinate → D-Glucose + 2-Coumarinate  (cytosol)

4. S-adenosyl-L-methionine:caffeoyl-CoA 3-O-methyltransferase, EC 2.1.1.104
   S-Adenosyl-L-methionine + 5-Hydroxyferuloyl-CoA ⇌ S-Adenosyl-homocysteine + H+ + Sinapoyl-CoA  (cytosol)